One subsystem of Lactobacillus paracasei subsp. paracasei Lpp227 (Tjmoutinho/Lactobacillus), a genome-scale metabolic model of Lacticaseibacillus paracasei subsp. paracasei Lpp227: 7 reactions and 10 genes.
The model file names no subsystems; reactions are grouped by the subsystem or pathway that their identifiers have in BiGG, VMH, KEGG or MetaCyc, so a group may be only a fragment of its pathway.

1. glycine synthase, EC 1.4.4.2, 1.8.1.4, 2.1.2.10
   NAD + Glycine + Tetrahydrofolate ⇌ NADH + CO2 + NH3 + 5-10-Methylenetetrahydrofolate  (cytosol)
   Genes: 1256214_._3_._peg_._2208

2. 4-hydroxy-2-oxoglutarate glyoxylate-lyase (pyruvate-forming), EC 4.1.3.16, 4.1.3.42
   4-Hydroxy-2-oxoglutarate ⇌ Pyruvate + Glyoxalate  (cytosol)
   Genes: ((1256214_._3_._peg_._1421 or 1256214_._3_._peg_._2059 or 1256214_._3_._peg_._245 or 1256214_._3_._peg_._2837) and (1256214_._3_._peg_._2059 or 1256214_._3_._peg_._2837)) or (1256214_._3_._peg_._2059 or 1256214_._3_._peg_._2837)

3. Glycolate:NADP+ oxidoreductase, EC 1.1.1.26, 1.1.1.79
   NADP + Glycolate ⇌ NADPH + Glyoxalate + H+  (cytosol)
   Genes: 1256214_._3_._peg_._1875 and 1256214_._3_._peg_._1875

4. Glycolate:NAD+ oxidoreductase, EC 1.1.1.26, 1.1.1.29, 1.1.99.14
   NAD + Glycolate ⇌ NADH + Glyoxalate + H+  (cytosol)
   Genes: (1256214_._3_._peg_._1875 and 1256214_._3_._peg_._1875) or 1256214_._3_._peg_._1875

5. 2-Phosphoglycolate phosphohydrolase, EC 3.1.3.18
   H2O + 2-Phosphoglycolate → Phosphate + Glycolate  (cytosol)
   Genes: 1256214_._3_._peg_._809

6. hydroxypyruvate carboxy-lyase (glycolaldehyde-forming), EC 4.1.1.40
   H+ + Hydroxypyruvate ⇌ CO2 + Glycolaldehyde  (cytosol)
   Genes: 1256214_._3_._peg_._2767 or 1256214_._3_._peg_._2768

7. glycolaldehyde:NAD+ oxidoreductase, EC 1.2.1.21
   H2O + NAD + Glycolaldehyde → NADH + 2 H+ + Glycolate  (cytosol)
   Genes: 1256214_._3_._peg_._1748

Genes: 1256214_._3_._peg_._1875, 1256214_._3_._peg_._1748, 1256214_._3_._peg_._2208, 1256214_._3_._peg_._1421, 1256214_._3_._peg_._2059, 1256214_._3_._peg_._245, 1256214_._3_._peg_._2837, 1256214_._3_._peg_._809, 1256214_._3_._peg_._2767, 1256214_._3_._peg_._2768

Subsystem: Glyoxylate and dicarboxylate metabolism